pyruvate fermentation to ethanol I in an organism or community that the file does not name
Subsystem of GCA_000156175.1 (dienerlab/2026_strain_course), a genome-scale metabolic model of an organism or community that the file does not name. It holds 22 reactions and 2 genes.

1. Acetyl-CoA:formate C-acetyltransferase, EC 2.3.1.54
   Pyruvate + CoA -> Acetyl-CoA + Formate  (cytosol)
   Genes: GG692711_1_75
   KEGG R00212; MetaNetX MNXR102514

2. acetaldehyde:NAD+ oxidoreductase (CoA-acetylating), EC 1.2.1.10
   NAD + CoA + Acetaldehyde <-> H+ + NADH + Acetyl-CoA  (cytosol)
   Genes: GG692710_1_471
   KEGG R00228; MetaNetX MNXR95210

3. Ethanol:NAD+ oxidoreductase, EC 1.1.1.1
   NAD + Ethanol <-> H+ + NADH + Acetaldehyde  (cytosol)
   Genes: GG692710_1_471
   KEGG R00754; MetaNetX MNXR95725

4. Glycerol:NAD+ oxidoreductase, EC 1.1.1.1
   NAD + Glycerol <-> H+ + NADH + D-Glyceraldehyde  (cytosol)
   Genes: GG692710_1_471
   KEGG R01036; MetaNetX MNXR95709

5. butanal:NAD+ oxidoreductase (CoA-acylating), EC 1.2.1.10
   NAD + CoA + Butanal <-> H+ + NADH + Butyryl-CoA  (cytosol)
   Genes: GG692710_1_471
   KEGG R01172; MetaNetX MNXR96320

6. Retinol:NAD+ oxidoreductase, EC 1.1.1.1
   NAD + Retinol <-> H+ + NADH + Retinal  (cytosol)
   Genes: GG692710_1_471
   KEGG R02124; MetaNetX MNXR103439

7. (R)-Mevalonate:NAD+ oxidoreductase, EC 1.1.1.1
   NADH + Mevaldate -> NAD + Mevalonic acid  (cytosol)
   Genes: GG692710_1_471
   KEGG R02246; MetaNetX MNXR107403

8. Propane-1,3-diol:NAD+ 1-oxidoreductase, EC 1.1.1.1
   H+ + NADH + Propanal <-> NAD + Optal  (cytosol)
   Genes: GG692710_1_471
   KEGG R02377; MetaNetX MNXR95727

9. Phenylethylalcohol:NAD+ oxidoreductase, EC 1.1.1.1
   NAD + 2-phenylethanol <-> H+ + NADH + alpha-Tolualdehyde  (cytosol)
   Genes: GG692710_1_471
   KEGG R02611; MetaNetX MNXR95722

10. 4-Hydroxyphenylethanol:NAD+ oxidoreductase, EC 1.1.1.1
   NAD + Tyrosol <-> H+ + NADH + 4-Hydroxyphenylacetaldehyde  (cytosol)
   Genes: GG692710_1_471
   KEGG R04304; MetaNetX MNXR108795

11. rxn03282, EC 1.1.1.1
   NAD + 5beta-Cholestane-3alpha,7alpha,26-triol <-> H+ + NADH + 3alpha,7alpha-Dihydroxy-5beta-cholestan-26-al  (cytosol)
   Genes: GG692710_1_471
   KEGG R04805; MetaNetX MNXR109129

12. 3,4-Dihydroxyphenylethyleneglycol:NAD+ oxidoreductase, EC 1.1.1.1
   NAD + 3,4-Dihydroxyphenylethyleneglycol <-> H+ + NADH + 3,4-Dihydroxymandelaldehyde  (cytosol)
   Genes: GG692710_1_471
   KEGG R04880; MetaNetX MNXR94833

13. 3-Methylbutanol:NAD(P) oxidoreductase, EC 1.1.1.1
   NAD + Isoamyl alcohol <-> H+ + NADH + 3-Methylbutanal  (cytosol)
   Genes: GG692710_1_471
   MetaNetX MNXR95720

14. 1-hydroxymethylnaphthalene:NAD+ oxidoreductase, EC 1.1.1.1
   NAD + 1-Naphthalenemethanol <-> H+ + NADH + 1-Naphthaldehyde  (cytosol)
   Genes: GG692710_1_471
   KEGG R06917; MetaNetX MNXR110642

15. (2-naphthyl)methanol:NAD+ oxidoreductase, EC 1.1.1.1
   NAD + (2-Naphthyl)methanol <-> H+ + NADH + 2-Naphthaldehyde  (cytosol)
   Genes: GG692710_1_471
   KEGG R06927; MetaNetX MNXR110652

16. propanoyl-CoA:formate C-propanoyltransferase, EC 2.3.1.-, 2.3.1.54
   CoA + 2-Oxobutyrate -> Formate + Propionyl-CoA  (cytosol)
   Genes: GG692711_1_75
   KEGG R06987; MetaNetX MNXR102135

17. Trichloroethanol:NAD+ oxidoreductase, EC 1.1.1.1
   H+ + NADH + Chloral hydrate -> H2O + NAD + Trichloroethanol  (cytosol)
   Genes: GG692710_1_471
   KEGG R07105; MetaNetX MNXR110813

18. alcophosphamide:NAD+ oxidoreductase, EC 1.1.1.1
   H+ + NADH + Aldophosphamide <-> NAD + Alcophosphamide  (cytosol)
   Genes: GG692710_1_471
   KEGG R08281; MetaNetX MNXR111836

19. 2-phenyl-1,3-propanediol monocarbamate:NAD+ oxidoreductase, EC 1.1.1.1
   NAD + 2-Phenyl-1,3-propanediol monocarbamate <-> H+ + NADH + 3-Carbamoyl-2-phenylpropionaldehyde  (cytosol)
   Genes: GG692710_1_471
   KEGG R08306; MetaNetX MNXR111858

20. 4-hydroxy-5-phenyltetrahydro-1,3-oxazin-2-one:NAD+ oxidoreductase, EC 1.1.1.1
   NAD + 4-Hydroxy-5-phenyltetrahydro-1,3-oxazin-2-one <-> H+ + NADH + 5-Phenyl-1,3-oxazinane-2,4-dione  (cytosol)
   Genes: GG692710_1_471
   KEGG R08310; MetaNetX MNXR111862

21. trans-3-Chloro-2-propene-1-ol:NAD+ oxidoreductase, EC 1.1.1.1
   NAD + trans-3-Chloro-2-propene-1-ol <-> H+ + NADH + 3-Chloroallyl aldehyde  (cytosol)
   Genes: GG692710_1_471
   KEGG R05233; MetaNetX MNXR109409

22. cis-3-Chloro-2-propene-1-ol:NAD+ oxidoreductase, EC 1.1.1.1
   NAD + cis-3-Chloro-2-propene-1-ol <-> H+ + NADH + cis-3-Chloroallyl aldehyde  (cytosol)
   Genes: GG692710_1_471
   KEGG R05234; MetaNetX MNXR109410